Inositol phosphate metabolism in Parabacteroides goldsteinii
Subsystem of Parabacteroides_goldsteinii_strain_BFG_241 (FreilichLab/Supplementary_methanogenesis), a genome-scale metabolic model of Parabacteroides goldsteinii. It holds 8 reactions and 6 genes.
The model file names no subsystems; reactions are grouped by the subsystem or pathway that their identifiers have in BiGG, VMH, KEGG or MetaCyc, so a group may be only a fragment of its pathway.

- H2O + Inositol 3,4-bisphosphate <=> Phosphate + H+ + Inositol 3-phosphate in the cytosol_0. D-myo-Inositol-3,4-bisphosphate 4-phosphohydrolase (EC 3.1.3.66), encoded by fig_6666666_927559_peg_1978.
- H2O + Inositol 1-phosphate => L-Inositol + Phosphate + H+ in the cytosol_0. 1D myo Inositol 1 phosphate phosphohydrolase (EC 3.1.3.25), encoded by fig_6666666_927559_peg_5312.
- Phytate + H2O <=> Phosphate + H+ + Inositol 1,2,3,5,6-pentakisphosphate in the cytosol_0. myo inositol hexakisphosphate 4 phosphohydrolase (EC 3.1.3.26, 3.1.3.62), encoded by fig_6666666_927559_peg_1882.
- H2O + 1-Phosphatidyl-1D-myo-inositol 3,4-bisphosphate <=> Phosphate + H+ + 1-Phosphatidyl-1D-myo-inositol 3-phosphate in the cytosol_0. 1-phosphatidyl-1D-myo-inositol-3,4-bisphosphate 4-phosphohydrolase (EC 3.1.3.66), encoded by fig_6666666_927559_peg_1978.
- Inositol 4-phosphate + H2O => L-Inositol + Phosphate + H+ in the cytosol_0. 1D myo Inositol 4 phosphate phosphohydrolase (EC 3.1.3.25), encoded by fig_6666666_927559_peg_5312.
- 2-Inosose => DKDI + H2O in the cytosol_0. 2,4,6/3,5-Pentahydroxycyclohexanone hydro-lyase (EC 4.2.1.44), encoded by fig_6666666_927559_peg_3332.
- DKDI + H2O => H+ + 5-Deoxy glucuronic acid in the cytosol_0. 3D 3 54 Trihydroxycyclohexane 1 2 dione acylhydrolase decyclizing (EC 3.7.1.-, 3.7.1.22), encoded by fig_6666666_927559_peg_1318.
- ATP + Ins(1,4,5)P3 <=> ADP + Inositol 1,3,4,5-tetrakisphosphate in the cytosol_0. ATP:1D-myo-inositol-1,4,5-trisphosphate 3-phosphotransferase (EC 2.7.1.127), encoded by fig_6666666_927559_peg_140.

Genes: fig_6666666_927559_peg_1978, fig_6666666_927559_peg_1318, fig_6666666_927559_peg_5312, fig_6666666_927559_peg_1882, fig_6666666_927559_peg_3332, fig_6666666_927559_peg_140